Shigella boydii CDC 3083-94_GCF_000020185.1.seed (wupeng1998/PEAR): Porphyrin and chlorophyll metabolism
Organism: Shigella boydii
27 reactions and 18 genes.
The model file names no subsystems; reactions are grouped by the subsystem or pathway that their identifiers have in BiGG, VMH, KEGG or MetaCyc, so a group may be only a fragment of its pathway.

reaction | equation | compartment | EC | gene rule | PMID
rxn03384_c0: Uroporphyrinogen I carboxy-lyase | 4 H+ + UroporphyrinogenI -> 4 CO2 + CoproporphyrinogenI | cytosol | 4.1.1.37 | WP_000137657.1 | -
rxn00029_c0: 5-aminolevulinate hydro-lyase (adding 5-aminolevulinate and cyclizing; porphobilinogen-forming) | 2 5-Aminolevulinate -> 2 H2O + H+ + Porphobilinogen | cytosol | 4.2.1.24 | WP_001295337.1 | -
rxn00060_c0: porphobilinogen:(4-[2-carboxyethyl]-3-[carboxymethyl]pyrrol-2-yl)methyltransferase (hydrolysing) | H2O + 4 Porphobilinogen -> 4 NH3 + Hydroxymethylbilane | cytosol | 2.5.1.61, 4.3.1.8 | WP_039059681.1 | -
rxn02264_c0: Hydroxymethylbilane hydro-lyase(cyclizing) | Hydroxymethylbilane <-> H2O + UroporphyrinogenIII | cytosol | 4.2.1.75 | WP_000026066.1 | -
rxn02288_c0: Uroporphyrinogen-III carboxy-lyase | 4 H+ + UroporphyrinogenIII -> 4 CO2 + CoproporphyrinogenIII | cytosol | 4.1.1.37 | WP_000137657.1 | -
rxn04704_c0: coproporphyrinogen-III:S-adenosyl-L-methionine oxidoreductase(decarboxylating) | 2 S-Adenosyl-L-methionine + CoproporphyrinogenIII -> 2 CO2 + 2 L-Methionine + ProtoporphyrinogenIX + 2 5'-Deoxyadenosine | cytosol | 1.3.98.3, 1.3.99.22 | WP_000116090.1 | -
rxn20627_c0: protoporphyrinogen oxidase | 3 O2 + ProtoporphyrinogenIX -> 3 H2O2 + Protoporphyrin | cytosol | 1.3.3.4 | - | -
rxn00224_c0: protoheme ferro-lyase (protoporphyrin-forming) | Protoporphyrin + Fe2+ <-> Heme + 2 H+ | cytosol | 4.99.1.1 | WP_001250110.1 | -
rxn05120_c0: protoheme IX farnesyltransferase | H2O + Heme + Farnesyldiphosphate -> PPi + H+ + hemeO | cytosol | 2.5.1.- | WP_000971349.1 | -
rxn02303_c0: Coproporphyrinogen:oxygen oxidoreductase(decarboxylating) | O2 + 2 H+ + CoproporphyrinogenIII -> 2 H2O + 2 CO2 + ProtoporphyrinogenIX | cytosol | 1.3.3.3 | WP_000801359.1 | -
rxn02774_c0: S-Adenosyl-L-methionine:uroporphyrin-III C-methyltransferase | NAD + Precorrin 2 <-> NADH + 2 H+ + Sirohydrochlorin | cytosol | 1.3.1.76 | WP_000349885.1 | -
rxn02056_c0: S-Adenosyl-L-methionine:uroporphyrin-III C-methyltransferase | 2 H+ + Siroheme <-> Sirohydrochlorin + Fe2+ | cytosol | 4.99.1.4 | WP_000349885.1 | -
rxn00056_c0: Fe(II):oxygen oxidoreductase | O2 + 4 H+ + 4 Fe2+ -> 2 H2O + 4 fe3 | cytosol | 1.16.3.1 | WP_000675520.1 | -
rxn01629_c0: (S)-4-Amino-5-oxopentanoate 4,5-aminomutase | 5-Aminolevulinate <-> L-Glutamate1-semialdehyde | cytosol | 5.4.3.8 | WP_000045326.1 | -
rxn06591_c0: L-glutamate-semialdehyde: NADP+ oxidoreductase(L-glutamyl-tRNA(Glu)-forming) | NADPH + H+ + L-Glutamyl-tRNA-Glu <-> NADP + L-Glutamate1-semialdehyde + tRNA-Glu | cytosol | 1.2.1.70 | WP_000173200.1 | -
rxn06937_c0: L-Glutamate:tRNA(Glu) ligase (AMP-forming) | ATP + L-Glutamate + tRNA-Glu -> PPi + AMP + H+ + L-Glutamyl-tRNA-Glu | cytosol | 6.1.1.17, 6.1.1.24 | WP_000695657.1 | -
rxn11650_c0: cob(II)yrinic acid-a,c-diamide:FMN oxidoreductase | FMNH2 + 2 Cob(II)yrinate diamide <-> FMN + 3 H+ + 2 Cob(I)yrinate diamide | cytosol | 1.16.8.1 | WP_001175455.1 | -
rxn03535_c0: ATP:cob(I)yrinic acid-a,c-diamide Cobeta-adenosyltransferase | ATP + H+ + Cob(I)yrinate diamide -> Triphosphate + Adenosyl cobyrinate diamide | cytosol | 2.5.1.17 | WP_000651297.1 | -
rxn05029_c0: ATP:cobinamide Cobeta-adenosyltransferase | ATP + H+ + Cobinamide -> Triphosphate + Adenosyl cobinamide | cytosol | 2.5.1.17 | WP_000651297.1 or WP_000651297.1 | -
rxn03536_c0: Adenosyl cobinamide kinase | ATP + Adenosyl cobinamide -> ADP + H+ + Adenosyl cobinamide phosphate | cytosol | 2.7.1.156 | WP_001116575.1 | -
rxn03537_c0: Adenosyl cobinamide phosphate guanyltransferase | GTP + Adenosyl cobinamide phosphate -> PPi + H+ + Adenosylcobinamide-GDP | cytosol | 2.7.7.62 | - | -
rxn03538_c0: Adenosylcobalamin 5'-phosphate synthase | alpha-Ribazole + Adenosylcobinamide-GDP <-> H+ + GMP + Calomide | cytosol | 2.7.8.26 | WP_001297350.1 | -
rxn04413_c0: rxn04413 | GTP + Adenosyl cobinamide -> GDP + H+ + Adenosyl cobinamide phosphate | cytosol | 2.7.1.156 | WP_001116575.1 | -
rxn01084_c0: ATP:cob(I)alamin Co-beta-adenosyltransferase | ATP + Cbl -> Calomide + Triphosphate | cytosol | 2.5.1.17 | WP_000651297.1 | -
rxn02897_c0: Nicotinate-nucleotide:dimethylbenzimidazole phospho-D-ribosyltransferase | Nicotinate ribonucleotide + Dimethylbenzimidazole <-> H+ + Niacin + alpha-Ribazole 5'-phosphate | cytosol | 2.4.2.21 | WP_001193778.1 | -
rxn03150_c0: alpha-ribazole 5-phosphate phosphatase | H2O + alpha-Ribazole 5'-phosphate -> Phosphate + alpha-Ribazole | cytosol | 3.1.3.73 | - | -
rxn15939_c0: 7(1)-hydroxychlorophyll-a:NAD+ oxidoreductase | NAD + 7(1)-Hydroxychlorophyll a -> NADH + H+ + Chlorophyll b | cytosol | 1.1.1.294 | - | -